One subsystem of SRR9274695.asm1 (Gibbons-Lab/2021_microbiome_course_data), a genome-scale metabolic model of an organism or community that the file does not name: 5 reactions.
The model file names no subsystems; reactions are grouped by the subsystem or pathway that their identifiers have in BiGG, VMH, KEGG or MetaCyc, so a group may be only a fragment of its pathway.

- 3-Dehydroshikimate => 3,4-Dihydroxybenzoate + H2O in the cytosol. Dehydroshikimate dehydratase (EC 4.2.1.118), no gene assigned.
- 3,4-Dihydroxybenzoate + O2 => Cis,cis-Butadiene-1,2,4-tricarboxylate + 2 H+ in the cytosol. Protocatechuate 3 4 dioxygenase (EC 1.13.11.3), no gene assigned.
- Cis,cis-Butadiene-1,2,4-tricarboxylate + H+ => 4-Carboxymuconolactone in the cytosol. 3 carboxy cis cis muconate cycloisomerase (EC 5.5.1.2), no gene assigned.
- 5-Oxo-4,5-dihydrofuran-2-acetate + H2O => 3-Oxoadipate + H+ in the cytosol. 3-oxoadipate enol-lactone hydrolase (EC 3.1.1.24), no gene assigned.
- 3-Oxoadipate + Succinyl-CoA => 3-Oxoadipyl-CoA + Succinate in the cytosol. 3-oxoadipate CoA-transferase (EC 2.8.3.6), no gene assigned.

Subsystem: Aromatic Compounds Degradation, B Ketoadipate pathway